One subsystem of 1247414.3 (emmamglass/PATHGENN), a genome-scale metabolic model of Neisseria gonorrhoeae NG-k51.05: 6 reactions and 8 genes.
The model file names no subsystems; reactions are grouped by the subsystem or pathway that their identifiers have in BiGG, VMH, KEGG or MetaCyc, so a group may be only a fragment of its pathway.
Identifiers like ngo:NGO1898 are KEGG genes, often of other species, which seem to stand in for this genome's matching genes.

1. Dttp:Alpha-D-Glucose-1-Phosphate Thymidylyltransferase, EC 2.7.7.24
   TTP + Glucose-1-phosphate ⇌ PPi + dTDPglucose  (cytosol)
   Genes: ngo:NGO1898

2. Dtdp-Glucose 4,6-Dehydratase, EC 4.2.1.46
   dTDPglucose → dTDP-4-oxo-6-deoxy-D-glucose + H2O  (cytosol)
   Genes: ngo:NGO1897

3. dTDP-4-dehydro-6-deoxy-D-glucose 3,5-epimerase, EC 5.1.3.13
   dTDP-4-oxo-6-deoxy-D-glucose ⇌ dTDP-4-oxo-L-rhamnose  (cytosol)
   Genes: ngk:NGK_2360

4. Dtdp-4-Dehydrorhamnose Reductase, EC 1.1.1.133
   dTDP-4-oxo-L-rhamnose + NADPH + H+ ⇌ dTDP-rhamnose + NADP  (cytosol)
   Genes: ngo:NGO0332

5. Myo-Inositol-1(Or 4)-Monophosphatase, EC 3.1.3.25
   Inositol 3-phosphate + H2O → Phosphate + L-Inositol  (cytosol)
   Genes: ngk:NGK_1235 or ngo:NGO2161

6. Hexokinase, EC 2.7.1.1, 2.7.1.2
   ATP + D-Glucose ⇌ ADP + H+ + D-glucose-6-phosphate  (cytosol)
   Genes: ngk:NGK_1172 or pkt:AT984_10380

Genes: ngo:NGO1897, ngo:NGO1898, ngk:NGK_1235, ngo:NGO2161, ngo:NGO0332, ngk:NGK_1172, pkt:AT984_10380, ngk:NGK_2360

Subsystem: Streptomycin biosynthesis